AGORA2 Lachnoclostridium nov ERR171281: Pentose and glucuronate interconversions
Organism: Lachnoclostridium nov ERR171281
10 reactions and 11 genes.
Reactions are grouped by the subsystem they have in other AGORA2 strains.

1. L-arabinitol:NADP oxidoreductase, EC 1.1.1.21
   L-arabinitol + NADP+ <-> L-arabinose + H+ + NADPH  (cytoplasm)
   Genes: ERR171281.contigs.RAST.CDS.3336 or ERR171281.contigs.RAST.CDS.5265

2. glucuronate isomerase (D-glucuronate), EC 5.3.1.12
   D-glucuronate <-> D-Fructuronate  (cytoplasm)
   Genes: ERR171281.contigs.RAST.CDS.2139

3. Mannonate oxidoreductase, EC 1.1.1.57
   D-Mannonate + NAD+ <-> D-Fructuronate + H+ + NADH  (cytoplasm)
   Genes: ERR171281.contigs.RAST.CDS.2934 or ERR171281.contigs.RAST.CDS.2137

4. glucuronate isomerase (D-galacturonate), EC 5.3.1.12
   D-Galacturonate <-> D-Tagaturonate  (cytoplasm)
   Genes: ERR171281.contigs.RAST.CDS.2139

5. D-mannonate hydrolyase, EC 4.2.1.8
   D-Mannonate -> 2-Dehydro-3-deoxy-D-gluconate + H2O  (cytoplasm)
   Genes: ERR171281.contigs.RAST.CDS.2933 or ERR171281.contigs.RAST.CDS.2136

6. 2-dehydro-3-deoxygluconokinase, EC 2.7.1.178, 2.7.1.45
   2-Dehydro-3-deoxy-D-gluconate + ATP -> 2-Dehydro-3-deoxy-D-gluconate 6-phosphate + ADP + H+  (cytoplasm)
   Genes: ERR171281.contigs.RAST.CDS.577 or ERR171281.contigs.RAST.CDS.578

7. Rhamnulokinase, EC 2.7.1.5
   ATP + L-xylulose <-> ADP + H+ + L-Xylulose 1-phosphate  (cytoplasm)
   Genes: ERR171281.contigs.RAST.CDS.2171

8. UDPglucoseNAD+ oxidoreductase, EC 1.1.1.22
   H2O + 2 NAD+ + UDPglucose <-> 3 H+ + 2 NADH + UDP-D-glucuronate  (cytoplasm)

9. 3-Dehydro-L-gulonate:NAD+ 2-oxidoreductase, EC 1.1.1.130
   3-dehydro-L-gulonate + NADP+ <-> (4R,5S)-4,5,6-trihydroxy-2,3-dioxohexanoate + H+ + NADPH  (cytoplasm)
   Genes: ERR171281.contigs.RAST.CDS.4028

10. 2,3 dioxo-L-gulonate reductase, EC 1.1.1.-
   (4R,5S)-4,5,6-trihydroxy-2,3-dioxohexanoate + H+ + NADH -> 3-dehydro-L-gulonate + NAD+  (cytoplasm)
   Genes: ERR171281.contigs.RAST.CDS.4028